SRR9220164.asm1 (Gibbons-Lab/2021_microbiome_course_data): Fructose and mannose metabolism
Organism: an organism or community that the file does not name
8 reactions and 15 genes.
The model file names no subsystems; reactions are grouped by the subsystem or pathway that their identifiers have in BiGG, VMH, KEGG or MetaCyc, so a group may be only a fragment of its pathway.

1. A6PAG
   ATP + D-Galactose => ADP + D-Galactose 6-phosphate + H+  (cytosol)
   Genes: k141_237_25

2. CD6P
   CTP + D-Fructose 6-phosphate => CDP + D-Fructose 1,6-bisphosphate + H+  (cytosol)
   Genes: k141_6_18

3. D Fructose 1 phosphate D glyceraldehyde 3 phosphate lyase, EC 4.1.2.13
   D-Fructose 1-phosphate <=> Dihydroxyacetone phosphate + D-Glyceraldehyde  (cytosol)
   Genes: k141_172_13 or k141_234_3 or k141_240_3 or k141_297_7 or k141_81_41

4. ID6P
   D-Fructose 6-phosphate + ITP => D-Fructose 1,6-bisphosphate + H+ + IDP  (cytosol)
   Genes: k141_6_18

5. Mannose 1 phosphate guanylyltransferase, EC 2.7.7.13
   GTP + H+ + D-Mannose 1-phosphate => GDP-D-mannose + Diphosphate  (cytosol)
   Genes: k141_111_89 or k141_201_43 or k141_201_53

6. L-rhamnose transport via proton symport
   H+ [extracellular space] + L-Rhamnose [extracellular space] => H+ [cytosol] + L-Rhamnose [cytosol]
   Genes: k141_95_83

7. D sorbitol dehydrogenase  D fructose producing, EC 1.1.1.14, 1.1.1.15
   NAD+ + D-Sorbitol => D-Fructose + H+ + NADH  (cytosol)
   Genes: k141_19_33 or k141_297_47 or k141_95_82 or k141_95_84

8. UTP:D-fructose-6-phosphate 1-phosphotransferase EC:2.7.1.11
   D-Fructose 6-phosphate + UTP => D-Fructose 1,6-bisphosphate + H+ + UDP  (cytosol)
   Genes: k141_6_18

Genes: k141_237_25, k141_6_18, k141_172_13, k141_234_3, k141_240_3, k141_297_7, k141_81_41, k141_111_89, k141_201_43, k141_201_53, k141_95_83, k141_19_33, k141_297_47, k141_95_82, k141_95_84